iZM4_478 (danlab-uw/zmRBA): Methylglyoxal Metabolism
Organism: Zymomonas mobilis subsp. mobilis ZM4 = ATCC 31821
3 reactions and 5 genes.

1. aldose reductase (methylglyoxal) (ALR2), EC 1.1.1, 1.1.1.-
   H+ + Methylglyoxal + NADPH -> Acetol + NADP+  (cytoplasm)
   Genes: ZMO1773

2. hydroxyacylglutathione hydrolase (GLYOX), EC 3.1.2.6
   H2O + (R)-S-Lactoylglutathione -> Reduced glutathione + H+ + D-Lactate  (cytoplasm)
   Genes: ZMO0759

3. lactoylglutathione lyase (LGTHL), EC 4.4.1.5
   Reduced glutathione + Methylglyoxal -> (R)-S-Lactoylglutathione  (cytoplasm)
   Genes: ZMO0030 or ZMO0760 or ZMO1721